Path2Models BMID000000142183: Streptomycin biosynthesis
Organism: Vibrio parahaemolyticus BB22OP
4 reactions and 4 genes.
The model assigns no subsystems; reactions are grouped by the KEGG pathway of their KEGG reaction, so a group may be only a fragment of its pathway. Arrows are two-way because the pipeline did not curate directions.

- H2O + 1D-myo-inositol 3-phosphate(2-) <=> myo-inositol + phosphate in the intracellular. 1D-myo-Inositol 3-phosphate phosphohydrolase (EC 3.1.3.25), encoded by VPBB_0565. KEGG R01187.
- H2O + dTDP-4-dehydro-6-deoxy-alpha-D-glucose <=> dTDP-alpha-D-glucose in the intracellular. dTDPglucose 4,6-hydro-lyase (EC 4.2.1.46), encoded by VPBB_0204. KEGG R06513.
- H(+) + diphosphate(3-) + dTDP-alpha-D-glucose <=> H(+) + dTTP(3-) + alpha-D-glucose 1-phosphate(2-) in the intracellular. dTTP:alpha-D-glucose-1-phosphate thymidylyltransferase (EC 2.7.7.24, 2.7.7.33), encoded by VPBB_0205. KEGG R02328.
- beta-D-glucose 6-phosphate(2-) <=> alpha-D-glucose 1-phosphate(2-) in the intracellular. alpha-D-Glucose 1-phosphate 1,6-phosphomutase (EC 5.4.2.2, 5.4.2.5), encoded by VPBB_0796. KEGG R08639.